Arginine and proline metabolism in Gardnerella vaginalis
Subsystem of 2702.471 (emmamglass/bacterialvaginosis_interactions), a genome-scale metabolic model of Gardnerella vaginalis. It holds 12 reactions and 9 genes.
The model file names no subsystems; reactions are grouped by the subsystem or pathway that their identifiers have in BiGG, VMH, KEGG or MetaCyc, so a group may be only a fragment of its pathway.
Gene identifiers with a prefix, such as lagg:B0E33_10030, appear to be sequence matches in KEGG and can belong to other species.

- 4-Guanidinobutanamide + H2O -> 4-Guanidinobutanoate + NH3 in the cytosol. 4-Guanidinobutanamide amidohydrolase (EC 3.5.1.4), encoded by lagg:B0E33_10030.
- trans-4-Hydroxy-L-proline + NAD <-> 3-Hydroxy-L-1-pyrroline-5-carboxylate + NADH + 2 H+ in the cytosol. HPROa (EC 1.5.1.2), encoded by gva:HMPREF0424_0647.
- NADP + trans-4-Hydroxy-L-proline <-> NADPH + 2 H+ + 3-Hydroxy-L-1-pyrroline-5-carboxylate in the cytosol. L-hydroxyproline dehydrogenase (NADP) (EC 1.5.1.2), encoded by gva:HMPREF0424_0647.
- O2 + gamma-L-Glutamylputrescine + H2O -> gamma-glutamyl-gamma-butyraldehyde + H2O2 + NH3 in the cytosol. rxn05124 (EC 1.4.3.-, 1.4.3.M3), encoded by bac:BamMC406_5161.
- Putrescine + Acetyl-CoA -> N-Acetylputrescine + CoA + H+ in the cytosol. Acetyl-Coa:Putrescine N-Acetyltransferase (EC 2.3.1.57), encoded by lcn:C270_02020.
- Ornithine -> L-Proline + NH3 in the cytosol. L-Ornithine Ammonia-Lyase (Cyclizing; L-Proline-Forming) (EC 4.3.1.12), encoded by car:cauri_1343.
- L-Proline + NADP <-> 1-Pyrroline-5-carboxylate + NADPH + 2 H+ in the cytosol. 1-pyrroline-5-carboxylate reductase (EC 1.5.1.2), encoded by gva:HMPREF0424_0647.
- NAD + L-Proline <-> NADH + 2 H+ + 1-Pyrroline-5-carboxylate in the cytosol. 1-pyrroline-5-carboxylate reductase (EC 1.5.1.2), encoded by gva:HMPREF0424_0647.
- L-Proline -> D-Proline in the cytosol. Proline Racemase (EC 5.1.1.4), encoded by hdi:HDIA_0807.
- (2S,4R)-2-amino-4-hydroxypentanedioate + 2-Oxoglutarate <-> (2R)-2-hydroxy-4-oxopentanedioate + L-Glutamate in the cytosol. L-erythro-4-Hydroxyglutamate:2-oxoglutarate aminotransferase (EC 2.6.1.1, 2.6.1.23), encoded by gva:HMPREF0424_1220.
- ATP + L-Glutamate <-> ADP + L-Glutamyl 5-phosphate in the cytosol. ATP-L-glutamate 5-phosphotransferase (EC 2.7.2.11), encoded by gva:HMPREF0424_1221.
- L-Glutamyl 5-phosphate + NADPH + H+ -> L-Glutamate5-semialdehyde + NADP + Phosphate in the cytosol. Glutamate-5-Semialdehyde Dehydrogenase, Glyoxysome (EC 1.2.1.41), encoded by gva:HMPREF0424_1018.